One subsystem of 709 (emmaatlls/git_repository_emma), a genome-scale metabolic model of an organism or community that the file does not name: 118 reactions and 101 genes.
The model file names no subsystems; reactions are grouped by the subsystem or pathway that their identifiers have in BiGG, VMH, KEGG or MetaCyc, so a group may be only a fragment of its pathway.

- 2',3'-Cyclic UMP + H2O -> 3 UMP + H+ in the periplasm. 2',3'-cyclic-nucleotide phosphodiesterase (UMP) (periplasm) (EC 3.1.4.16), encoded by BFONLB_01602. Rhea 27878, 27879; KEGG R03538; MetaNetX MNXR94723.
- 3 UMP + H2O -> Phosphate + Uridine in the periplasm. 3'-nucleotidase (UMP) (periplasm) (EC 3.1.3.6), encoded by BFONLB_01602. Rhea 27890, 27891; KEGG R01877; MetaNetX MNXR94932.
- 2',3'-Cyclic CMP + H2O -> 3 CMP + H+ in the periplasm. 2',3'-cyclic-nucleotide phosphodiesterase (CMP) (periplasm) (EC 3.1.4.16), encoded by BFONLB_01602. Rhea 27882, 27883; KEGG R03929; MetaNetX MNXR94724.
- 3 CMP + H2O -> Cytidine + Phosphate in the periplasm. 3'-nucleotidase (CMP) (periplasm) (EC 3.1.3.6), encoded by BFONLB_01602. Rhea 27894, 27895; KEGG R02370; MetaNetX MNXR94934.
- 2',3'-Cyclic AMP + H2O -> 3 AMP + H+ in the periplasm. 2',3'-cyclic-nucleotide phosphodiesterase (AMP) (periplasm) (EC 3.1.4.16), encoded by BFONLB_01602. Rhea 27886, 27887; KEGG R03537; MetaNetX MNXR94722.
- 3 AMP + H2O -> Adenosine + Phosphate in the periplasm. 3'-nucleotidase (AMP) (periplasm) (EC 3.1.3.6), encoded by BFONLB_01602. Rhea 27898, 27899; KEGG R01562; MetaNetX MNXR94935.
- 2',3'-Cyclic GMP + H2O -> Guanosine 3 phosphate + H+ in the periplasm. 2',3'-cyclic-nucleotide phosphodiesterase (GMP) (periplasm) (EC 3.1.4.16), encoded by BFONLB_01602. Rhea 27858, 27859; KEGG R05135; MetaNetX MNXR94725.
- Guanosine 3 phosphate + H2O -> Guanosine + Phosphate in the periplasm. 3'-nucleotidase (GMP) (periplasm) (EC 3.1.3.6), encoded by BFONLB_01602. Rhea 27862, 27863; KEGG R02148; MetaNetX MNXR94936.
- AMP + ATP <-> 2 ADP in the cytosol. Adenylate kinase (EC 2.7.4.3), encoded by BFONLB_05764. Rhea 12973, 12974; KEGG R00127; MetaNetX MNXR95450.
- ATP -> CAMP + Diphosphate in the cytosol. Adenylate cyclase (EC 4.6.1.1), encoded by BFONLB_02404 or BFONLB_03111 or BFONLB_03919 or BFONLB_04425 or BFONLB_04659. Rhea 15389, 15390; KEGG R00089; MetaNetX MNXR95444.
- CAMP + H2O -> AMP + H+ in the cytosol. 3',5'-cyclic-nucleotide phosphodiesterase (EC 3.1.4.17, 3.1.4.53), encoded by BFONLB_02060 or BFONLB_06060. Rhea 25277, 25278; KEGG R00191; MetaNetX MNXR95886.
- ADPribose + H2O -> AMP + 2 H+ + Alpha-D-Ribose 5-phosphate in the cytosol. ADPribose diphosphatase (EC 3.6.1.13), encoded by BFONLB_01568 or BFONLB_01630 or BFONLB_02116 or BFONLB_02302 or BFONLB_03221 or BFONLB_03258 or BFONLB_03869. MetaNetX MNXR95480.
- ATP + H2O + H+ -> ITP + Ammonium in the cytosol. ATP amine hydrolysis (spontaneous) (EC 3.5.4.17, 3.5.4.18), spontaneous (no gene). Rhea 13037, 13038; KEGG R00088; MetaNetX MNXR96130.
- H2O + ITP -> H+ + IDP + Phosphate in the cytosol. Nucleoside-triphosphatase (ITP) (EC 3.6.1.5), encoded by BFONLB_03920 or BFONLB_06749. Rhea 28330, 28331; KEGG R00719; MetaNetX MNXR100892.
- H2O + ITP -> H+ + IMP + Diphosphate in the cytosol. Nucleoside triphosphate pyrophosphorylase (itp) (EC 3.6.1.-, 3.6.1.8, 3.6.1.9), encoded by BFONLB_05856 or BFONLB_06951. Rhea 29399, 29400; KEGG R00720; MetaNetX MNXR102056.
- H2O + IMP -> Inosine + Phosphate in the cytosol. 5'-nucleotidase (IMP) (EC 3.1.3.5, 3.1.3.99), encoded by BFONLB_01624. Rhea 27718, 27719; KEGG R01126; MetaNetX MNXR102030.
- H2O + Inosine -> Hypoxanthine + D-Ribose in the cytosol. Inosine hydrolase (EC 3.2.2.1, 3.2.2.2, 3.2.2.8), encoded by BFONLB_02294 or BFONLB_02847 or BFONLB_03010 or BFONLB_03579. Rhea 16657, 16658; KEGG R01770; MetaNetX MNXR100844.
- Hypoxanthine + 5-Phospho-alpha-D-ribose 1-diphosphate -> IMP + Diphosphate in the cytosol. Hypoxanthine phosphoribosyltransferase (Hypoxanthine) (EC 2.4.2.8), encoded by BFONLB_05846 or BFONLB_06618. Rhea 17973, 17974; KEGG R01132; MetaNetX MNXR100752.
- Inosine + Phosphate <-> Hypoxanthine + Alpha-D-Ribose 1-phosphate in the cytosol. Purine-nucleoside phosphorylase (Inosine) (EC 2.4.2.1, 2.4.2.15), encoded by BFONLB_01638 or BFONLB_04402. Rhea 27646, 27647; KEGG R01863; MetaNetX MNXR103347.
- Deoxyinosine + Phosphate <-> 2-Deoxy-D-ribose 1-phosphate + Hypoxanthine in the cytosol. Purine-nucleoside phosphorylase (Deoxyinosine) (EC 2.4.2.1, 2.4.2.4), encoded by BFONLB_01638 or BFONLB_04402. Rhea 27750, 27751; KEGG R02748; MetaNetX MNXR103348.
- Deoxyuridine + Phosphate <-> 2-Deoxy-D-ribose 1-phosphate + Uracil in the cytosol. Deoxyuridine phosphorylase (EC 2.4.2.1, 2.4.2.2, 2.4.2.3, 2.4.2.4), encoded by BFONLB_04034. Rhea 22824, 22825; KEGG R02484; MetaNetX MNXR97818.
- Deoxyadenosine + Phosphate <-> 2-Deoxy-D-ribose 1-phosphate + Adenine in the cytosol. Purine-nucleoside phosphorylase (Deoxyadenosine) (EC 2.4.2.1), encoded by BFONLB_01638 or BFONLB_04402. Rhea 27742, 27743; KEGG R02557; MetaNetX MNXR103344.
- Deoxyguanosine + Phosphate <-> 2-Deoxy-D-ribose 1-phosphate + Guanine in the cytosol. Purine-nucleoside phosphorylase (Deoxyguanosine) (EC 2.4.2.1, 2.4.2.4), encoded by BFONLB_01638 or BFONLB_04402. Rhea 27738, 27739; KEGG R01969; MetaNetX MNXR103346.
- Phosphate + Thymidine <-> 2-Deoxy-D-ribose 1-phosphate + Thymine in the cytosol. Thymidine phosphorylase (EC 2.4.2.2, 2.4.2.4), encoded by BFONLB_01639 or BFONLB_04034. Rhea 16037, 16038; KEGG R01570; MetaNetX MNXR104887.
- Guanine + 5-Phospho-alpha-D-ribose 1-diphosphate -> GMP + Diphosphate in the cytosol. Guanine phosphoribosyltransferase (EC 2.4.2.22, 2.4.2.7, 2.4.2.8), encoded by BFONLB_05846 or BFONLB_06618. Rhea 25424, 25425; KEGG R01229; MetaNetX MNXR100409.
- ATP + GMP <-> ADP + GDP in the cytosol. Guanylate kinase (GMP:ATP) (EC 2.7.4.8), encoded by BFONLB_01863. Rhea 20780, 20781; KEGG R00332; MetaNetX MNXR100144.
- GMP + H2O -> Guanosine + Phosphate in the cytosol. 5'-nucleotidase (GMP) (EC 3.1.3.5), encoded by BFONLB_01602 or BFONLB_01624 or BFONLB_02100 or BFONLB_07100. Rhea 27714, 27715; KEGG R01227; MetaNetX MNXR100381.
- Guanosine + Phosphate <-> Guanine + Alpha-D-Ribose 1-phosphate in the cytosol. Purine-nucleoside phosphorylase (Guanosine) (EC 2.4.2.1, 2.4.2.15), encoded by BFONLB_01638 or BFONLB_04402. Rhea 13233, 13234; KEGG R02147; MetaNetX MNXR103345.
- Adenosine + Phosphate <-> Adenine + Alpha-D-Ribose 1-phosphate in the cytosol. Purine-nucleoside phosphorylase (Adenosine) (EC 2.4.2.1), encoded by BFONLB_01638 or BFONLB_04402 or BFONLB_06493. Rhea 27642, 27643; KEGG R01561; MetaNetX MNXR103343.
- Adenine + H2O + H+ -> Hypoxanthine + Ammonium in the cytosol. Adenine deaminase (EC 3.5.4.2), encoded by BFONLB_02891 or BFONLB_02892. Rhea 23688, 23689; KEGG R01244; MetaNetX MNXR95443.
- Adenine + 5-Phospho-alpha-D-ribose 1-diphosphate -> AMP + Diphosphate in the cytosol. Adenine phosphoribosyltransferase (EC 2.4.2.7, 2.4.2.8), encoded by BFONLB_05866 or BFONLB_07028. Rhea 16609, 16610; KEGG R00190; MetaNetX MNXR95482.
- Phosphate + Xanthosine <-> Alpha-D-Ribose 1-phosphate + Xanthine in the cytosol. Purine-nucleoside phosphorylase (Xanthosine) (EC 2.4.2.-, 2.4.2.1), encoded by BFONLB_01638 or BFONLB_04402. Rhea 27638, 27639; KEGG R02297; MetaNetX MNXR103349.
- Phosphate + Uridine <-> Alpha-D-Ribose 1-phosphate + Uracil in the cytosol. Pyrimidine-nucleoside phosphorylase (uracil) (EC 2.4.2.2, 2.4.2.3), encoded by BFONLB_04034. Rhea 24388, 24389; KEGG R01876; MetaNetX MNXR103377.
- 5-Phospho-alpha-D-ribose 1-diphosphate + Uracil -> Diphosphate + UMP in the cytosol. Uracil phosphoribosyltransferase (EC 2.4.2.9), encoded by BFONLB_01843 or BFONLB_06142. Rhea 13017, 13018; KEGG R00966; MetaNetX MNXR105142.
- H2O + UMP -> Phosphate + Uridine in the cytosol. 5'-nucleotidase (UMP) (EC 3.1.3.5), encoded by BFONLB_01602 or BFONLB_01624 or BFONLB_02100 or BFONLB_02584 or BFONLB_06031 or BFONLB_07100. Rhea 29359, 29360; KEGG R00963; MetaNetX MNXR102032.
- ATP + Uridine -> ADP + H+ + UMP in the cytosol. Uridine kinase  ATPUridine (EC 2.7.1.213, 2.7.1.48), encoded by BFONLB_02858 or BFONLB_07056. Rhea 16825, 16826; KEGG R00964; MetaNetX MNXR105162.
- ATP + UMP <-> ADP + UDP in the cytosol. UMP kinase (EC 2.7.4.14, 2.7.4.22, 2.7.4.4), encoded by BFONLB_01910 or BFONLB_04115 or BFONLB_04368. Rhea 24400, 24401; KEGG R00158; MetaNetX MNXR105118.
- GTP + Uridine -> GDP + H+ + UMP in the cytosol. Uridine kinase (GTP:Uridine) (EC 2.7.1.48), encoded by BFONLB_02858 or BFONLB_07056. Rhea 27650, 27651; KEGG R00968; MetaNetX MNXR105163.
- 5-Phospho-alpha-D-ribose 1-diphosphate + Xanthine -> Diphosphate + Xanthosine 5'-phosphate in the cytosol. Xanthine phosphoribosyltransferase (EC 2.4.2.22, 2.4.2.8), encoded by BFONLB_04297. Rhea 10800, 10801; KEGG R02142; MetaNetX MNXR105243.
- H2O + Xanthosine 5'-phosphate -> Phosphate + Xanthosine in the cytosol. 5'-nucleotidase (XMP) (EC 3.1.3.5), encoded by BFONLB_01602 or BFONLB_01624 or BFONLB_02100. Rhea 28530, 28531; KEGG R02719; MetaNetX MNXR102029.
- H2O + Xanthosine -> D-Ribose + Xanthine in the cytosol. Xanthosine hydrolase (EC 3.2.2.1), encoded by BFONLB_02294 or BFONLB_02847 or BFONLB_03010 or BFONLB_03579. Rhea 27994, 27995; KEGG R02143; MetaNetX MNXR105245.
- Cytosine + H2O + H+ -> Ammonium + Uracil in the cytosol. Cytosine deaminase (EC 3.5.4.1), encoded by BFONLB_06941. Rhea 20605, 20606; KEGG R00974; MetaNetX MNXR96927.
- ATP + CMP <-> ADP + CDP in the cytosol. Cytidylate kinase (CMP) (EC 2.7.4.14, 2.7.4.25), encoded by BFONLB_04368. Rhea 11600, 11601; KEGG R00512; MetaNetX MNXR97047.
- CDP + H2O -> CMP + H+ + Phosphate in the cytosol. CDP phosphohydrolase (EC 3.6.1.5, 3.6.1.6), encoded by BFONLB_04531. KEGG R00514; MetaNetX MNXR96559.
- ATP + CDP <-> ADP + CTP in the cytosol. Nucleoside-diphosphate kinase (ATP:CDP) (EC 2.7.4.6), encoded by BFONLB_04350. Rhea 25237, 25238; KEGG R00570; MetaNetX MNXR101936.
- CTP + H2O -> CDP + H+ + Phosphate in the cytosol. Nucleoside-triphosphatase (CTP) (EC 3.6.1.15, 3.6.1.5), encoded by BFONLB_03920 or BFONLB_06950. Rhea 29387, 29388; KEGG R00569; MetaNetX MNXR102045.
- CDP + H+ + Phosphoenolpyruvate -> CTP + Pyruvate in the cytosol. Pyruvate kinase(4) (EC 2.7.1.40), encoded by BFONLB_02595. KEGG R00572; MetaNetX MNXR103373.
- CTP + H2O -> CMP + H+ + Diphosphate in the cytosol. Nucleoside triphosphate pyrophosphorylase (ctp) (EC 3.6.1.65, 3.6.1.8, 3.6.1.9), encoded by BFONLB_02835 or BFONLB_03227 or BFONLB_04101 or BFONLB_05252 or BFONLB_05856. Rhea 27762, 27763; KEGG R00515; MetaNetX MNXR102053.
- CTP + Reduced thioredoxin -> DCTP + H2O + Oxidized thioredoxin in the cytosol. Ribonucleoside triphosphate reductase  CTP (EC 1.17.4.2), encoded by BFONLB_01264 or BFONLB_03642 or BFONLB_06750 or BFONLB_06863. KEGG R02022; MetaNetX MNXR104076.
- ATP + DCDP <-> ADP + DCTP in the cytosol. Nucleoside-diphosphate kinase (ATP:dCDP) (EC 2.7.4.6), encoded by BFONLB_04350. Rhea 27678, 27679; KEGG R02326; MetaNetX MNXR101939.
- DCTP + H2O -> DCMP + H+ + Diphosphate in the cytosol. Nucleoside triphosphate pyrophosphorylase (dctp) (EC 3.6.1.12, 3.6.1.65, 3.6.1.9), encoded by BFONLB_02835 or BFONLB_03227 or BFONLB_04101 or BFONLB_05252 or BFONLB_05856. Rhea 22636, 22637; KEGG R01668; MetaNetX MNXR97203.
- ATP + DCMP <-> ADP + DCDP in the cytosol. Cytidylate kinase (dCMP) (EC 2.7.4.13, 2.7.4.14, 2.7.4.25), encoded by BFONLB_04368. Rhea 25094, 25095; KEGG R01665; MetaNetX MNXR97053.
- DCMP + H2O -> Deoxycytidine + Phosphate in the cytosol. 5'-nucleotidase (dCMP) (EC 3.1.3.5, 3.1.3.89), encoded by BFONLB_01602 or BFONLB_01624 or BFONLB_02100. Rhea 29363, 29364; KEGG R01664; MetaNetX MNXR102033.
- Deoxycytidine + H2O + H+ -> Deoxyuridine + Ammonium in the cytosol. Deoxycytidine deaminase (EC 3.5.4.5), encoded by BFONLB_07137. Rhea 13433, 13434; KEGG R02485; MetaNetX MNXR97207.
- ATP + Deoxyuridine -> ADP + DUMP + H+ in the cytosol. Deoxyuridine kinase (ATP:Deoxyuridine) (EC 2.7.1.145, 2.7.1.21), encoded by BFONLB_00110 or BFONLB_06124. Rhea 28206, 28207; KEGG R02099; MetaNetX MNXR97817.
- DUMP + H2O -> Deoxyuridine + Phosphate in the cytosol. 5'-nucleotidase (dUMP) (EC 3.1.3.5, 3.1.3.89), encoded by BFONLB_01602 or BFONLB_02584 or BFONLB_06031. Rhea 29355, 29356; KEGG R02102; MetaNetX MNXR102028.
- DUMP + 5,10-Methylenetetrahydrofolate -> 7,8-Dihydrofolate + DTMP in the cytosol. Thymidylate synthase (EC 2.1.1.45), encoded by BFONLB_00099 or BFONLB_03713. Rhea 12104, 12105; KEGG R02101; MetaNetX MNXR104889.
- ATP + DTMP <-> ADP + DTDP in the cytosol. DTMP kinase (EC 2.7.4.12, 2.7.4.13, 2.7.4.9), encoded by BFONLB_05882 or BFONLB_05954. Rhea 13517, 13518; KEGG R02094; MetaNetX MNXR97804.
- ATP + DTDP <-> ADP + DTTP in the cytosol. Nucleoside-diphosphate kinase (ATP:dTDP) (EC 2.7.4.6), encoded by BFONLB_04350. Rhea 27682, 27683; KEGG R02093; MetaNetX MNXR101937.
- DTTP + H2O -> DTMP + H+ + Diphosphate in the cytosol. Nucleoside triphosphate pyrophosphorylase (dttp) (EC 3.6.1.19, 3.6.1.9), encoded by BFONLB_05856 or BFONLB_06981. Rhea 28534, 28535; KEGG R11323; MetaNetX MNXR97809.
- DTMP + H2O -> Phosphate + Thymidine in the cytosol. 5'-nucleotidase (dTMP) (EC 3.1.3.35, 3.1.3.5, 3.1.3.89), encoded by BFONLB_01602 or BFONLB_01624 or BFONLB_02100 or BFONLB_02584 or BFONLB_06031. Rhea 11080, 11081; KEGG R01569; MetaNetX MNXR102035.
- ATP + Thymidine -> ADP + DTMP + H+ in the cytosol. Thymidine kinase (ATP:thymidine) (EC 2.7.1.145, 2.7.1.21), encoded by BFONLB_00110 or BFONLB_06124. Rhea 19129, 19130; KEGG R01567; MetaNetX MNXR104885.
- ATP + DUMP <-> ADP + DUDP in the cytosol. Uridylate kinase (dUMP) (EC 2.7.4.13, 2.7.4.4, 2.7.4.9), encoded by BFONLB_04115 or BFONLB_04647. Rhea 30655, 30656; KEGG R02098; MetaNetX MNXR105160.
- ATP + DUDP <-> ADP + DUTP in the cytosol. Nucleoside-diphosphate kinase (ATP:dUDP) (EC 2.7.4.6), encoded by BFONLB_04350. Rhea 28582, 28583; KEGG R02331; MetaNetX MNXR101938.
- DUTP + H2O -> DUMP + H+ + Diphosphate in the cytosol. DUTP diphosphatase (EC 3.6.1.-, 3.6.1.23, 3.6.1.9), encoded by BFONLB_00093 or BFONLB_01187. Rhea 10248, 10249; KEGG R02100; MetaNetX MNXR97822.
- CDP + Reduced thioredoxin -> DCDP + H2O + Oxidized thioredoxin in the cytosol. Ribonucleoside-diphosphate reductase (CDP) (EC 1.17.4.1), encoded by BFONLB_02174 or BFONLB_03642 or BFONLB_04511 or BFONLB_06099 or BFONLB_06431 or BFONLB_06750 or (BFONLB_00016 and BFONLB_04511) or (BFONLB_00016 and BFONLB_04511 and BFONLB_04512). KEGG R02024; MetaNetX MNXR104064.
- 2 GTP -> Cyclic diguanosine monophosphate + 2 Diphosphate in the cytosol. Diguanylate cyclase, encoded by BFONLB_01682 or BFONLB_02938 or BFONLB_02939 or BFONLB_05584 or BFONLB_06025 or BFONLB_06089 or BFONLB_06155. MetaNetX MNXR97353.
- GTP + H2O + H+ -> Ammonium + XTP in the cytosol. GTP amine hydrolysis (spontaneous), spontaneous (no gene). MetaNetX MNXR100459.
- H2O + XTP -> H+ + Diphosphate + Xanthosine 5'-phosphate in the cytosol. Nucleoside triphosphate pyrophosphorylase (xtp) (EC 3.6.1.-, 3.6.1.66), encoded by BFONLB_06951. Rhea 28610, 28611; KEGG R02720; MetaNetX MNXR102051.
- GTP -> 3',5'-Cyclic GMP + Diphosphate in the cytosol. Guanylate cyclase (EC 4.6.1.1, 4.6.1.2), encoded by BFONLB_01682 or BFONLB_02397 or BFONLB_03111 or BFONLB_03919 or BFONLB_06025 or BFONLB_06906. Rhea 13665, 13666; KEGG R00434; MetaNetX MNXR100463.
- 3',5'-Cyclic GMP + H2O -> GMP + H+ in the cytosol. 3',5'-cyclic-nucleotide phosphodiesterase (EC 3.1.4.17, 3.1.4.35), encoded by BFONLB_01739 or BFONLB_02060 or BFONLB_06025 or BFONLB_06060. Rhea 16957, 16958; KEGG R01234; MetaNetX MNXR100078.
- 5-Phosphoguanylyl(3->5)guanosine + H2O -> 2 GMP + H+ in the cytosol. Linear diguanylate phosphodiesterase, no gene assigned. MetaNetX MNXR101036.
- GDP + H2O -> GMP + H+ + Phosphate in the cytosol. Nucleoside diphosphatase  GDP (EC 3.6.1.42, 3.6.1.5, 3.6.1.6), encoded by BFONLB_04531. Rhea 22156, 22157; KEGG R00328; MetaNetX MNXR101928.
- H2O + UDP -> H+ + Phosphate + UMP in the cytosol. Nucleoside diphosphatase  UDP (EC 3.1.3.2, 3.6.1.5, 3.6.1.6, 3.6.1.9), encoded by BFONLB_04531. KEGG R00155; MetaNetX MNXR101931.
- ATP + GDP <-> ADP + GTP in the cytosol. Nucleoside-diphosphate kinase (ATP:GDP) (EC 2.7.4.6), encoded by BFONLB_04350. Rhea 27686, 27687; KEGG R00330; MetaNetX MNXR96119.
- ATP + UDP <-> ADP + UTP in the cytosol. Nucleoside-diphosphate kinase (ATP:UDP) (EC 2.7.4.6), encoded by BFONLB_04350. Rhea 25098, 25099; KEGG R00156; MetaNetX MNXR101935.
- H2O + UTP -> H+ + Diphosphate + UMP in the cytosol. Nucleoside triphosphate pyrophosphorylase (utp) (EC 3.6.1.8, 3.6.1.9), encoded by BFONLB_05856 or BFONLB_06981. Rhea 29395, 29396; KEGG R00662; MetaNetX MNXR102055.
- Reduced thioredoxin + UTP -> DUTP + H2O + Oxidized thioredoxin in the cytosol. Ribonucleoside triphosphate reductase  UTP (EC 1.17.4.2), encoded by BFONLB_01264 or BFONLB_03642 or BFONLB_06750 or BFONLB_06863. KEGG R02023; MetaNetX MNXR104079.
- ATP + H+ + Nicotinate D-ribonucleotide <-> Deamino-NAD+ + Diphosphate in the cytosol. Nicotinate-nucleotide adenylyltransferase (EC 2.7.7.1, 2.7.7.18), encoded by BFONLB_02835 or BFONLB_07104. Rhea 22860, 22861; KEGG R03005; MetaNetX MNXR101978.
- H2O + Xanthosine 5'-phosphate -> Phosphate + Xanthosine in the periplasm. 5'-nucleotidase (XMP) (EC 3.1.3.5), encoded by BFONLB_01624. Rhea 28530, 28531; KEGG R02719; MetaNetX MNXR102029.
- H2O + IMP -> Inosine + Phosphate in the periplasm. 5'-nucleotidase (IMP) (EC 3.1.3.5, 3.1.3.99), encoded by BFONLB_01624. Rhea 27718, 27719; KEGG R01126; MetaNetX MNXR102030.
- DIMP C10H12N4O7P + H2O -> Deoxyinosine + Phosphate in the periplasm. 5'-nucleotidase (dIMP) (periplasm), encoded by BFONLB_01624. Rhea 29383, 29384; MetaNetX MNXR102031.
- DUMP + H2O -> Deoxyuridine + Phosphate in the periplasm. 5'-nucleotidase (dUMP) (EC 3.1.3.5, 3.1.3.89), encoded by BFONLB_01624. Rhea 29355, 29356; KEGG R02102; MetaNetX MNXR102028.
- H2O + UMP -> Phosphate + Uridine in the periplasm. 5'-nucleotidase (UMP) (EC 3.1.3.5), encoded by BFONLB_01624. Rhea 29359, 29360; KEGG R00963; MetaNetX MNXR102032.
- DCMP + H2O -> Deoxycytidine + Phosphate in the periplasm. 5'-nucleotidase (dCMP) (EC 3.1.3.5, 3.1.3.89), encoded by BFONLB_01624. Rhea 29363, 29364; KEGG R01664; MetaNetX MNXR102033.
- CMP + H2O -> Cytidine + Phosphate in the cytosol. 5'-nucleotidase (CMP) (EC 3.1.3.5, 3.1.3.91), encoded by BFONLB_01602 or BFONLB_01624 or BFONLB_02100 or BFONLB_07100. Rhea 29367, 29368; KEGG R00511; MetaNetX MNXR102034.
- Cytidine + H2O + H+ -> Ammonium + Uridine in the cytosol. Cytidine deaminase (EC 3.5.4.5), encoded by BFONLB_07137. Rhea 16069, 16070; KEGG R01878; MetaNetX MNXR97039.
- ATP + Cytidine -> ADP + CMP + H+ in the cytosol. ATP:cytidine 5'-phosphotransferase (EC 2.7.1.213, 2.7.1.48), encoded by BFONLB_02858 or BFONLB_07056. Rhea 24674, 24675; KEGG R00513; MetaNetX MNXR97041.
- Cytidine + GTP -> CMP + GDP + H+ in the cytosol. Cytidine kinase (GTP) (EC 2.7.1.213, 2.7.1.48), encoded by BFONLB_02858 or BFONLB_07056. Rhea 28162, 28163; KEGG R00517; MetaNetX MNXR97042.
- CMP + H2O -> Cytidine + Phosphate in the periplasm. 5'-nucleotidase (CMP) (EC 3.1.3.5, 3.1.3.91), encoded by BFONLB_01624. Rhea 29367, 29368; KEGG R00511; MetaNetX MNXR102034.
- DTMP + H2O -> Phosphate + Thymidine in the periplasm. 5'-nucleotidase (dTMP) (EC 3.1.3.35, 3.1.3.5, 3.1.3.89), encoded by BFONLB_01624. Rhea 11080, 11081; KEGG R01569; MetaNetX MNXR102035.
- DAMP + H2O -> Deoxyadenosine + Phosphate in the periplasm. 5'-nucleotidase (dAMP) (EC 3.1.3.5, 3.1.3.89), encoded by BFONLB_01624. Rhea 29371, 29372; KEGG R02088; MetaNetX MNXR102036.
- AMP + H2O -> Adenosine + Phosphate in the cytosol. 5'-nucleotidase (AMP) (EC 3.1.3.5), encoded by BFONLB_01602 or BFONLB_01624 or BFONLB_02100 or BFONLB_07100. Rhea 29375, 29376; KEGG R00183; MetaNetX MNXR102037.
- Adenosine + ATP -> ADP + AMP + H+ in the cytosol. Adenosine kinase (EC 2.7.1.20, 2.7.1.74), encoded by BFONLB_05900. Rhea 20824, 20825; KEGG R00185; MetaNetX MNXR95456.
- AMP + H2O -> Adenosine + Phosphate in the periplasm. 5'-nucleotidase (AMP) (EC 3.1.3.5), encoded by BFONLB_01624. Rhea 29375, 29376; KEGG R00183; MetaNetX MNXR102037.
- DGMP + H2O -> Deoxyguanosine + Phosphate in the periplasm. 5'-nucleotidase (dGMP) (EC 3.1.3.5, 3.1.3.89), encoded by BFONLB_01624. Rhea 29379, 29380; KEGG R01968; MetaNetX MNXR102038.
- GMP + H2O -> Guanosine + Phosphate in the periplasm. 5'-nucleotidase (GMP) (EC 3.1.3.5), encoded by BFONLB_01624. Rhea 27714, 27715; KEGG R01227; MetaNetX MNXR100381.
- GTP + H2O -> GDP + H+ + Phosphate in the cytosol. Nucleoside-triphosphatase (GTP) (EC 3.6.1.15, 3.6.1.5, 3.6.5.1, 3.6.5.2, 3.6.5.3, 3.6.5.4, 3.6.5.5, 3.6.5.6), encoded by BFONLB_01923 or BFONLB_02080 or BFONLB_03907 or BFONLB_03920 or BFONLB_03999 or BFONLB_05788 or (BFONLB_05787 and BFONLB_05788 and BFONLB_07118). Rhea 19669, 19670; KEGG R00335; MetaNetX MNXR102043.
- GTP + H2O -> GMP + H+ + Diphosphate in the cytosol. Nucleoside triphosphate pyrophosphorylase (gtp) (EC 3.6.1.-, 3.6.1.8, 3.6.1.9), encoded by BFONLB_05856 or BFONLB_06652. Rhea 29391, 29392; KEGG R00426; MetaNetX MNXR102052.
- ATP + H2O -> AMP + H+ + Diphosphate in the cytosol. Nucleoside triphosphate pyrophosphorylase (atp) (EC 3.6.1.8, 3.6.1.9), encoded by BFONLB_05856. Rhea 14245, 14246; KEGG R00087; MetaNetX MNXR102054.
- H+ + Phosphoenolpyruvate + UDP -> Pyruvate + UTP in the cytosol. Pyruvate kinase(2) (EC 2.7.1.40), encoded by BFONLB_02595. KEGG R00659; MetaNetX MNXR103372.
- GDP + H+ + Phosphoenolpyruvate -> GTP + Pyruvate in the cytosol. Pyruvate kinase(3) (EC 2.7.1.40), encoded by BFONLB_02595. Rhea 30295, 30296; KEGG R00430; MetaNetX MNXR100460.
- ADP + Reduced thioredoxin -> DADP + H2O + Oxidized thioredoxin in the cytosol. Ribonucleoside-diphosphate reductase (ADP) (EC 1.17.4.1), encoded by BFONLB_02174 or BFONLB_03642 or BFONLB_04511 or BFONLB_06099 or BFONLB_06431 or BFONLB_06750 or (BFONLB_00016 and BFONLB_04511) or (BFONLB_00016 and BFONLB_04511 and BFONLB_04512). KEGG R02017; MetaNetX MNXR104060.
- ATP + DAMP <-> ADP + DADP in the cytosol. Deoxyadenylate kinase (EC 2.7.4.11, 2.7.4.13, 2.7.4.3), encoded by BFONLB_05764. Rhea 23100, 23101; KEGG R01547; MetaNetX MNXR96117.
- ATP + DADP <-> ADP + DATP in the cytosol. Nucleoside-diphosphate kinase (ATP:dADP) (EC 2.7.4.6), encoded by BFONLB_04350. Rhea 27674, 27675; KEGG R01137; MetaNetX MNXR101940.
- DATP + H2O + H+ -> DITP(4-) + Ammonium in the cytosol. DATP amine hydrolysis (spontaneous), spontaneous (no gene). MetaNetX MNXR97174.
- DITP(4-) + H2O -> DIMP C10H12N4O7P + H+ + Diphosphate in the cytosol. Nucleoside triphosphate pyrophosphorylase (ditp) (EC 3.6.1.-, 3.6.1.66), encoded by BFONLB_05856 or BFONLB_06951. Rhea 28342, 28343; KEGG R03531; MetaNetX MNXR102050.
- DIMP C10H12N4O7P + H2O -> Deoxyinosine + Phosphate in the cytosol. 5'-nucleotidase (dIMP), no gene assigned. Rhea 29383, 29384; MetaNetX MNXR102031.
- DATP + H2O -> DAMP + H+ + Diphosphate in the cytosol. Nucleoside triphosphate pyrophosphorylase (datp) (EC 3.6.1.19, 3.6.1.9), encoded by BFONLB_03189 or BFONLB_03219 or BFONLB_05856. Rhea 28334, 28335; MetaNetX MNXR97173.
- DAMP + H2O -> Deoxyadenosine + Phosphate in the cytosol. 5'-nucleotidase (dAMP) (EC 3.1.3.5, 3.1.3.89), encoded by BFONLB_01602 or BFONLB_01624. Rhea 29371, 29372; KEGG R02088; MetaNetX MNXR102036.
- GDP + Reduced thioredoxin -> DGDP + H2O + Oxidized thioredoxin in the cytosol. Ribonucleoside-diphosphate reductase (GDP) (EC 1.17.4.1), encoded by BFONLB_02174 or BFONLB_03642 or BFONLB_04511 or BFONLB_06099 or BFONLB_06431 or BFONLB_06750 or (BFONLB_00016 and BFONLB_04511) or (BFONLB_00016 and BFONLB_04511 and BFONLB_04512). KEGG R02019; MetaNetX MNXR104062.
- ATP + DGMP <-> ADP + DGDP in the cytosol. Deoxyguanylate kinase (dGMP:ATP) (EC 2.7.4.12, 2.7.4.13, 2.7.4.8), encoded by BFONLB_01863. Rhea 12697, 12698; KEGG R02090; MetaNetX MNXR97320.
- ATP + DGDP <-> ADP + DGTP in the cytosol. Nucleoside-diphosphate kinase (ATP:dGDP) (EC 2.7.4.6), encoded by BFONLB_04350. Rhea 27690, 27691; KEGG R01857; MetaNetX MNXR96118.
- DGTP + H2O -> DGMP + H+ + Diphosphate in the cytosol. Nucleoside triphosphate pyrophosphorylase (dgtp) (EC 3.6.1.-, 3.6.1.19, 3.6.1.9), encoded by BFONLB_05856 or BFONLB_06652. Rhea 28362, 28363; KEGG R01855; MetaNetX MNXR102049.
- DGMP + H2O -> Deoxyguanosine + Phosphate in the cytosol. 5'-nucleotidase (dGMP) (EC 3.1.3.5, 3.1.3.89), encoded by BFONLB_01602 or BFONLB_01624 or BFONLB_02100. Rhea 29379, 29380; KEGG R01968; MetaNetX MNXR102038.
- Reduced thioredoxin + UDP -> DUDP + H2O + Oxidized thioredoxin in the cytosol. Ribonucleoside-diphosphate reductase (UDP) (EC 1.17.4.1), encoded by BFONLB_02174 or BFONLB_03642 or BFONLB_04511 or BFONLB_06099 or BFONLB_06431 or BFONLB_06750 or (BFONLB_00016 and BFONLB_04511) or (BFONLB_00016 and BFONLB_04511 and BFONLB_04512). KEGG R02018; MetaNetX MNXR104066.
- ATP + Reduced thioredoxin -> DATP + H2O + Oxidized thioredoxin in the cytosol. Ribonucleoside triphosphate reductase  ATP (EC 1.17.4.2), encoded by BFONLB_01264 or BFONLB_03642 or BFONLB_06750 or BFONLB_06863. KEGG R02014; MetaNetX MNXR104070.
- GTP + Reduced thioredoxin -> DGTP + H2O + Oxidized thioredoxin in the cytosol. Ribonucleoside triphosphate reductase  GTP (EC 1.17.4.2), encoded by BFONLB_01264 or BFONLB_03642 or BFONLB_06750 or BFONLB_06863. KEGG R02020; MetaNetX MNXR104073.

Subsystem: Nucleotide Salvage Pathway